Vitamin B12 metabolism in Streptococcus agalactiae STIR CD 24
Subsystem of AGORA2 Streptococcus agalactiae STIR CD 24, a genome-scale metabolic model of Streptococcus agalactiae STIR CD 24, version 2.01. It holds 10 reactions.

- ATP + Cobinamide + H+ <=> Adenosyl cobinamide + triphosphate(5-) in the cytosol. Cobinamide adenyltransferase (EC 2.5.1.17), no gene assigned.
- Adenosyl cobinamide + ATP => Adenosyl cobinamide phosphate + ADP + H+ in the cytosol. Adenosyl cobinamide kinase (EC 2.7.1.156), no gene assigned.
- Adenosyl cobinamide phosphate + GTP + H+ => Adenosine-GDP-cobinamide + Diphosphate in the cytosol. Adenosyl cobinamide phosphate guanyltransferase (EC 2.7.1.156), no gene assigned.
- Adenosine-GDP-cobinamide + N1-(alpha-D-ribosyl)-5,6-dimethylbenzimidazole => Adenosylcobalamin + GMP + H+ in the cytosol. Adenosylcobalamin 5-phosphate synthase (EC 3.1.3.73), no gene assigned.
- 2 S-Adenosyl-L-methionine + Coproporphyrinogen III => 2 CO2 + 2 5-Deoxyadenosine + 2 L-methionine + Protoporphyrinogen IX in the cytosol. Oxygen Independent coproporphyrinogen-III oxidase (EC 1.3.99.22), no gene assigned.
- 3 Fumarate + Protoporphyrinogen IX => Protoporphyrin + 3 Succinate in the cytosol. protoporphyrinogen oxidase (anaerobic) (EC 1.3.3.4), no gene assigned.
- N1-(5-Phospho-alpha-D-ribosyl)-5,6-dimethylbenzimidazole + H2O => phosphate + N1-(alpha-D-ribosyl)-5,6-dimethylbenzimidazole in the cytosol. alpha-ribazole 5-phosphate phosphatase (EC 3.1.3.-), no gene assigned.
- 2 S-Adenosyl-L-methionine + Uroporphyrinogen III => 2 S-Adenosyl-L-homocysteine + dihydrosirohydrochlorin + H+ in the cytosol. uroporphyrinogen methyltransferase (EC 2.1.1.107), no gene assigned.
- dihydrosirohydrochlorin + NAD+ => H+ + NADH + sirohydrochlorin in the cytosol. sirohydrochlorin dehydrogenase (NAD) (EC 1.3.1.76, 2.1.1.107), no gene assigned.
- Fe2+ + sirohydrochlorin => 3 H+ + Siroheme in the cytosol. sirohydrochlorin ferrochelatase (EC 2.1.1.107, 1.3.1.76, 4.99.1.4), no gene assigned.